One subsystem of AGORA2 Staphylococcus aureus subsp aureus CIG1213, a genome-scale metabolic model of Staphylococcus aureus subsp aureus CIG1213, version 2.01: 10 reactions and 4 genes.

1. DCMP Deaminase, EC 3.5.4.12
   dCMP + H2O + H+ ⇌ dUMP + Ammonium  (cytosol)
   Genes: DH37_RS14710

2. 5-Nucleotidase (dUMP), EC 3.1.3.5, 3.1.3.89
   dUMP + H2O → Deoxyuridine + phosphate  (cytosol)
   Genes: DH37_RS07165

3. 5-Nucleotidase (UMP), EC 3.1.3.5
   H2O + UMP → phosphate + Uridine  (cytosol)
   Genes: DH37_RS07165

4. Pyrimidine-Nucleoside Phosphorylase (Uracil), EC 2.4.2.2, 2.4.2.3
   phosphate + Uridine ⇌ alpha-D-Ribose 1-phosphate + uracil  (cytosol)
   Genes: DH37_RS17590

5. pyrimidine nucleoside phosphorylase cytosine, EC 2.4.2.2
   cytosine + alpha-D-Ribose 1-phosphate ⇌ Cytidine + phosphate  (cytosol)
   Genes: DH37_RS17590

6. Cytidine Deaminase, EC 3.5.4.5
   Cytidine + H2O + H+ → Ammonium + Uridine  (cytosol)
   Genes: DH37_RS14610

7. 5-Nucleotidase (dCMP), EC 3.1.3.5, 3.1.3.89
   dCMP + H2O → Deoxycytidine + phosphate  (cytosol)
   Genes: DH37_RS07165

8. Deoxycytidine Deaminase, EC 3.5.4.5
   Deoxycytidine + H2O + H+ → Deoxyuridine + Ammonium  (cytosol)
   Genes: DH37_RS14610

9. 5-Nucleotidase (CMP), EC 3.1.3.5, 3.1.3.91
   CMP + H2O → Cytidine + phosphate  (cytosol)
   Genes: DH37_RS07165

10. 5-Nucleotidase (dTMP), EC 3.1.3.35, 3.1.3.5, 3.1.3.89
   dTMP + H2O → phosphate + Thymidine  (cytosol)
   Genes: DH37_RS07165

Genes: DH37_RS14610, DH37_RS14710, DH37_RS07165, DH37_RS17590

Subsystem: Pyrimidine catabolism